# Cardiolipin Biosynthesis CL(i-14:0/i-12:0/a-25:0/i-24:0) (SMP0061754, PW062706)

Organism: Homo sapiens
Category: Disease

## Description
Cardiolipin (CL) is an important component of the inner mitochondrial membrane where it constitutes about 20% of the total lipid composition. It is essential for the optimal function of numerous enzymes that are involved in mitochondrial energy metabolism. (Wikipedia) Cardiolipin biosynthesis occurs mainly in the mitochondria, but there also exists an alternative synthesis route for CDP-diacylglycerol that takes place in the endoplasmic reticulum. This second route may supplement this pathway. All membrane-localized enzymes are coloured dark green in the image. First, dihydroxyacetone phosphate (or glycerone phosphate) from glycolysis is used by the cytosolic enzyme glycerol-3-phosphate dehydrogenase [NAD(+)] to synthesize sn-glycerol 3-phosphate. Second, the mitochondrial outer membrane enzyme glycerol-3-phosphate acyltransferase esterifies an acyl-group to the sn-1 position of sn-glycerol 3-phosphate to form 1-acyl-sn-glycerol 3-phosphate (lysophosphatidic acid or LPA). Third, the enzyme 1-acyl-sn-glycerol-3-phosphate acyltransferase converts LPA into phosphatidic acid (PA or 1,2-diacyl-sn-glycerol 3-phosphate) by esterifying an acyl-group to the sn-2 position of the glycerol backbone. PA is then transferred to the inner mitochondrial membrane to continue cardiolipin synthesis. Fourth, magnesium-dependent phosphatidate cytidylyltransferase catalyzes the conversion of PA into CDP-diacylglycerol. Fifth, CDP-diacylglycerol--glycerol-3-phosphate 3-phosphatidyltransferase synthesizes phosphatidylglycerophosphate (PGP). Sixth, phosphatidylglycerophosphatase and protein-tyrosine phosphatase dephosphorylates PGP to form phosphatidylglycerol (PG). Last, cardiolipin synthase catalyzes the synthesis of cardiolipin by transferring a phosphatidyl group from a second CDP-diacylglycerol to PG. It requires a divalent metal cation cofactor. Newly synthesized cardiolipins undergo remodeling, a process carried out by the enzyme tafazzin. A mutated tafazzin gene disrupts this post-synthetic remodeling and causes Barth syndrome (BTHS), an X-linked human disease (PMID: 16973164). BTHS patients seem to lack acyl specificity and consequently, many potential cardiolipin species can exist (PMID: 16226238).

## Steps
1. NADH + Dihydroxyacetone phosphate + Hydrogen Ion => NAD + Glycerol 3-phosphate; catalysed by Glycerol-3-phosphate dehydrogenase [NAD(+)], cytoplasmic (GPD1)
2. Isotetradecanoyl-CoA + Glycerol 3-phosphate => Coenzyme A + LPA(i-14:0/0:0); catalysed by Glycerol-3-phosphate acyltransferase 1, mitochondrial (GPAM)
3. LPA(i-14:0/0:0) + Isododecanoyl-CoA => Coenzyme A + PA(i-14:0/i-12:0); catalysed by 1-acyl-sn-glycerol-3-phosphate acyltransferase epsilon (AGPAT5)
4. PA(i-14:0/i-12:0) + Cytidine triphosphate => CDP-DG(i-14:0/i-12:0) + Pyrophosphate; catalysed by Phosphatidate cytidylyltransferase 2 (CDS2); EC 2.7.7.41
5. CDP-DG(i-14:0/i-12:0) + Glycerol 3-phosphate => Cytidine monophosphate + PGP(i-14:0/i-12:0); catalysed by CDP-diacylglycerol--glycerol-3-phosphate 3-phosphatidyltransferase, mitochondrial (PGS1); EC 2.7.8.5
6. Water + PGP(i-14:0/i-12:0) => PG(i-14:0/i-12:0) + Phosphate; catalysed by Phosphatidylglycerophosphatase and protein-tyrosine phosphatase 1 (PTPMT1)
7. PG(i-14:0/i-12:0) + CDP-DG(a-25:0/i-24:0) => Cytidine monophosphate + CL(i-14:0/i-12:0/a-25:0/i-24:0); catalysed by Cardiolipin synthase (CRLS1)

## Linked pathways
Glycolysis via Dihydroxyacetone phosphate

## Proteins
Phosphatidate cytidylyltransferase 2 (CDS2, O95674); Cardiolipin synthase (CRLS1, Q9UJA2); CDP-diacylglycerol--glycerol-3-phosphate 3-phosphatidyltransferase, mitochondrial (PGS1, Q32NB8); Glycerol-3-phosphate acyltransferase 1, mitochondrial (GPAM, Q9HCL2); Glycerol-3-phosphate dehydrogenase [NAD(+)], cytoplasmic (GPD1, P21695); Phosphatidylglycerophosphatase and protein-tyrosine phosphatase 1 (PTPMT1, Q8WUK0); 1-acyl-sn-glycerol-3-phosphate acyltransferase epsilon (AGPAT5, Q9NUQ2)

## Metabolites
CDP-DG(a-25:0/i-24:0); CDP-DG(i-14:0/i-12:0); CL(i-14:0/i-12:0/a-25:0/i-24:0); Coenzyme A; Cytidine monophosphate; Cytidine triphosphate; Dihydroxyacetone phosphate; Glycerol 3-phosphate; Hydrogen Ion; Isododecanoyl-CoA; Isotetradecanoyl-CoA; LPA(i-14:0/0:0); NAD; NADH; PA(i-14:0/i-12:0); PG(i-14:0/i-12:0); PGP(i-14:0/i-12:0); Phosphate; Pyrophosphate; Water

## References
PMID 16678169, PMID 21173190, PMID 22409430, PMID 18238778, PMID 16460752, PMID 24549054, PMID 7772607, PMID 14702039, PMID 17974005